Methane metabolism in Escherichia coli 2866450
Subsystem of AGORA2 Escherichia coli 2866450, a genome-scale metabolic model of Escherichia coli 2866450, version 2.01. It holds 5 reactions and 8 genes.

1. 6-phospho-3-hexuloisomerase (6P3HXI), EC 5.3.1.27
   D-arabino-6-Phospho-hex-3-ulose <=> D-Fructose 6-phosphate  (cytosol)
   Genes: WP_001465685.1 or EC2866450_RS21290 or WP_001149592.1 or WP_001708307.1

2. alpha,beta-Dihydroxyethyl-TPP:formaldehyde glycolaldehydetransferase (FALDGAT)
   alpha,beta-Dihydroxyethyl-ThDP + formaldehyde <=> glycerone + H+ + Thiamine diphosphate  (cytosol)
   Genes: WP_000006822.1

3. D-Xylulose-5-phosphate:formaldehyde glycolaldehydetransferase (X5PGAT)
   formaldehyde + D-xylulose 5-phosphate(2-) <=> glycerone + Glyceraldehyde 3-phosphate  (cytosol)
   Genes: WP_000006822.1

4. formaldehyde dehydrogenase (FALDH2), EC 1.1.1, 1.1.1.284
   hydroxymethylglutathione + NAD+ <=> S-formylglutathionate(1-) + H+ + NADH  (cytosol)
   Genes: WP_000842102.1 or EC2866450_RS02685

5. S-(hydroxymethyl)glutathione:NADP+ oxidoreductase (SHMGTyOX), EC 1.1.1.284
   S-(hydroxymethyl)glutathione(1-) + NADP+ <=> S-formylglutathionate(1-) + H+ + NADPH  (cytosol)
   Genes: WP_000646150.1 or (WP_000842102.1 or EC2866450_RS02685)